blankName (saracardoso/Metabolic_Models): Retinol metabolism
Organism: Homo sapiens
63 reactions and 99 genes.

1. MAR06632, EC 1.1.1.300
   NADP+ + retinol => H+ + NADPH + retinal  (endoplasmic reticulum)
   Genes: RDH11 or DHRS9 or RDH8 or RDH10 or RDH12 or DHRS3
   KEGG R08379; MetaNetX MNXR103440 Closed in the default model.

2. MAR06647, EC 1.2.1.36
   H2O + NAD+ + retinal => 2 H+ + NADH + retinoate  (endoplasmic reticulum)
   Genes: ALDH1A2 or ALDH1A1
   Rhea 16178, 16177; KEGG R02123; MetaNetX MNXR103412 Closed in the default model.

3. MAR06658, EC 1.14.14.1
   H+ + NADPH + O2 + retinoate => 18-hydroxy-all-trans-retinoate + H2O + NADP+  (endoplasmic reticulum)
   Genes: CYP3A43 or CYP2D6 or CYP3A5 or CYP2C18 or CYP2E1 or CYP2J2 or CYP19A1 or CYP1B1 or CYP2C9 or CYP2C8 or CYP1A1 or CYP1A2 or CYP4B1 or CYP2U1 or CYP3A4 or CYP3A7 or CYP2C19 or CYP2S1 or CYP4F11 or CYP4Z1 or CYP4F12 or CYP4X1 or CYP4F8 or CYP2B6 or CYP2F1 or CYP2A13 or CYP2A7 or CYP2A6
   Evidence: PMID 12091498, 10823918
   KEGG R08390; MetaNetX MNXR103585

4. MAR06660
   9-cis-retinoate <=> retinoate  (endoplasmic reticulum)
   Evidence: PMID 9647871
   MetaNetX MNXR103714

5. MAR06701, EC 1.14.-.-
   H+ + NADPH + O2 + retinoate => 4-hydroxy-all-trans-retinoate + H2O + NADP+  (endoplasmic reticulum)
   Genes: CYP26A1
   KEGG R08392

6. MAR06703, EC 1.14.-.-
   4-hydroxy-all-trans-retinoate + H+ + NADPH + O2 => 4-oxo-all-trans-retinoate + 2 H2O + NADP+  (endoplasmic reticulum)
   Genes: CYP26B1

7. MAR08713, EC 2.4.1.17
   retinoate + UDP-glucuronate => retinoyl-glucuronide + UDP  (endoplasmic reticulum)
   Genes: UGT1A1 or UGT1A8 or UGT1A10
   KEGG R02902; MetaNetX MNXR105100

8. MAR06649, EC 1.14.14.1
   H+ + NADPH + O2 + retinal => 4-OH-retinal + H2O + NADP+  (endoplasmic reticulum)
   Genes: CYP1A2
   Evidence: PMID 9647871
   MetaNetX MNXR103570

9. MAR06650
   retinal => 9-cis-retinal  (endoplasmic reticulum)
   Genes: RBP2 or RBP1
   Evidence: PMID 9647871
   MetaNetX MNXR103423

10. MAR06652, EC 1.2.1.36
   9-cis-retinal + H2O + NAD+ => 9-cis-retinoate + 2 H+ + NADH  (endoplasmic reticulum)
   Genes: ALDH1A2 or ALDH1A1
   Evidence: PMID 11007799, 11279029, 10559215
   Rhea 42087, 42084; MetaNetX MNXR103565 Closed in the default model.

11. MAR06665, EC 1.14.-.-
   9-cis-retinoate + NADPH + O2 => 4-oxo-9-cis-retinoate + H+ + H2O + NADP+  (endoplasmic reticulum)
   Genes: CYP26B1
   Evidence: PMID 12091498, 10823918
   MetaNetX MNXR103583

12. MAR06669, EC 2.4.1.17
   4-oxo-9-cis-retinoate + UDP-glucuronate => 4-oxo-9-cis-retinoyl-beta-glucuronide + UDP  (endoplasmic reticulum)
   Genes: UGT2B10 or UGT2A3 or UGT2B28 or UGT3A1 or UGT2B4 or UGT1A6 or UGT3A2 or UGT2B7 or UGT2A1 or UGT2B15 or UGT2B17 or UGT2B11 or UGT1A5 or UGT1A9 or UGT1A1 or UGT1A8 or UGT1A10 or UGT1A3 or UGT1A7 or UGT1A4
   Evidence: PMID 8295481
   MetaNetX MNXR103628

13. MAR06654, EC 1.14.14.1
   9-cis-retinal + H+ + NADPH + O2 => 4-OH-9-cis-retinal + H2O + NADP+  (endoplasmic reticulum)
   Genes: CYP1A2
   Evidence: PMID 9647871
   MetaNetX MNXR103568

14. MAR06656, EC 1.14.14.1
   4-OH-9-cis-retinal + H+ + NADPH + O2 => 4-oxo-9-cis-retinal + 2 H2O + NADP+  (endoplasmic reticulum)
   Genes: CYP1A2

15. MAR06673
   13-cis-retinal <=> retinal  (endoplasmic reticulum)
   Evidence: PMID 9647871
   MetaNetX MNXR103713

16. MAR06633, EC 1.1.1.1, 1.1.1.105
   NAD+ + retinol => H+ + NADH + retinal  (endoplasmic reticulum)
   Genes: HSD17B6 or RDH5 or ADHFE1 or SDR16C5 or ADH6 or ADH1A or ADH7 or ADH1B or ADH5 or ADH4 or ADH1C
   KEGG R02124; MetaNetX MNXR103439

17. MAR06636, EC 3.1.1.1, 3.1.1.3
   H2O + retinyl-ester => H+ + retinol + fatty acid pool  (cytosol)
   Genes: PNPLA4 or LIPE or PNPLA3 or LIPG or AADAC or DAGLA or RBP4 or CES5A or DAGLB or LIPC or CEL or CES3 or CES2 or PNLIP or PNPLA2 or LIPF or PNLIPRP1 or CES1 or PNLIPRP3 or PNLIPRP2 Closed in the default model.

18. MAR06630, EC 1.1.1.300
   NADP+ + retinol => H+ + NADPH + retinal  (cytosol)
   Genes: RDH11 or DHRS9 or RDH8 or RDH10 or RDH12 or DHRS3
   KEGG R08379; MetaNetX MNXR103440 Closed in the default model.

19. MAR06646, EC 1.2.1.36
   H2O + NAD+ + retinal => 2 H+ + NADH + retinoate  (cytosol)
   Genes: ALDH1A2 or ALDH1A1
   Rhea 16178, 16177; KEGG R02123; MetaNetX MNXR103412 Closed in the default model.

20. MAR06657, EC 1.14.14.1
   H+ + NADPH + O2 + retinoate => 18-hydroxy-all-trans-retinoate + H2O + NADP+  (cytosol)
   Genes: CYP3A43 or CYP2D6 or CYP3A5 or CYP2C18 or CYP2E1 or CYP2J2 or CYP19A1 or CYP1B1 or CYP2C9 or CYP2C8 or CYP1A1 or CYP1A2 or CYP4B1 or CYP2U1 or CYP3A4 or CYP3A7 or CYP2C19 or CYP2S1 or CYP4F11 or CYP4Z1 or CYP4F12 or CYP4X1 or CYP4F8 or CYP2B6 or CYP2F1 or CYP2A13 or CYP2A7 or CYP2A6
   Evidence: PMID 12091498, 10823918
   KEGG R08390; MetaNetX MNXR103585

21. MAR06700, EC 1.14.-.-
   H+ + NADPH + O2 + retinoate => 4-hydroxy-all-trans-retinoate + H2O + NADP+  (cytosol)
   Genes: CYP26A1
   KEGG R08392

22. MAR06702, EC 1.14.-.-
   4-hydroxy-all-trans-retinoate + H+ + NADPH + O2 => 4-oxo-all-trans-retinoate + 2 H2O + NADP+  (cytosol)
   Genes: CYP26B1

23. MAR08698
   2 H+ + NADPH + retinoate => H2O + NADP+ + retinal  (cytosol)
   MetaNetX MNXR103413 Closed in the default model.

24. MAR06648, EC 1.14.14.1
   H+ + NADPH + O2 + retinal => 4-OH-retinal + H2O + NADP+  (cytosol)
   Genes: CYP1A2
   Evidence: PMID 9647871
   MetaNetX MNXR103569

25. MAR06651
   retinal => 11-cis-retinal  (cytosol)
   Genes: RBP2 or RBP1
   KEGG R02126; MetaNetX MNXR103422 Closed in the default model.

26. MAR06638, EC 1.1.1.105
   11-cis-retinal + H+ + NADH => 11-cis-retinol + NAD+  (cytosol)
   Genes: HSD17B6 or RDH5 or RDH16 or RLBP1 or DHRS4 or SDR16C5 or DHRS4L2 or RBP3
   Rhea 42063, 42060; KEGG R03048; MetaNetX MNXR107910 Closed in the default model.

27. MAR08711
   11-cis-retinol <=> retinol  (cytosol)
   KEGG R02369; MetaNetX MNXR104002

28. MAR06631, EC 1.1.1.1, 1.1.1.105
   NAD+ + retinol => H+ + NADH + retinal  (cytosol)
   Genes: HSD17B6 or RDH5 or ADHFE1 or SDR16C5 or ADH6 or ADH1A or ADH7 or ADH1B or ADH5 or ADH4 or ADH1C
   KEGG R02124; MetaNetX MNXR103439

29. MAR06690
   APE + H+ + H2O <=> PE-LD pool + retinal  (cytosol)

30. MAR06691
   A2PE-H2 + H2O <=> APE + H+ + retinal  (cytosol)

31. MAR06634, EC 1.14.-.-
   NADPH + O2 + retinol => 4-oxoretinol + H+ + H2O + NADP+  (cytosol)
   Genes: CYP26A1

32. MAR06641, EC 1.14.-.-
   H+ + NADPH + O2 + retinol => 4-hydroxyvitamin A1 + H2O + NADP+  (cytosol)
   Genes: CYP26B1
   Evidence: PMID 9581846
   MetaNetX MNXR103582

33. MAR06643
   retinol => 9-cis-retinol  (cytosol)
   Genes: RBP2 or RBP1

34. MAR06644, EC 1.1.1.105
   9-cis-retinal + H+ + NADH <=> 9-cis-retinol + NAD+  (cytosol)
   Genes: HSD17B6 or RDH5 or RDH16 or RLBP1 or DHRS4 or SDR16C5 or DHRS4L2 or RBP3
   Rhea 42055, 42052; KEGG R08382

35. MAR06645
   retinol => 13-cis-retinol  (cytosol)
   Genes: RBP2 or RBP1

36. MAR08710, EC 1.1.1.315
   13-cis-retinal + H+ + NADH <=> 13-cis-retinol + NAD+  (cytosol)
   Genes: RDH5
   Rhea 42059, 42056; MetaNetX MNXR103443

37. MAR08709, EC 1.1.1.105
   11-cis-retinal + H+ + NADPH => 11-cis-retinol + NADP+  (cytosol)
   Genes: HSD17B6 or RDH5 or RDH16 or RLBP1 or DHRS4 or SDR16C5 or DHRS4L2 or RBP3
   Rhea 54915, 54912; KEGG R08380; MetaNetX MNXR96890 Closed in the default model.

38. MAR08700
   H+ + NADPH + O2 + retinoate => 4-hydroxyretinoic acid + H2O + NADP+  (cytosol)
   Genes: CYP2J2 or CYP2C9 or CYP2C8
   KEGG R08392; MetaNetX MNXR103421 Closed in the default model.

39. MAR06637, EC 3.1.1.64
   H2O + retinyl-ester => 11-cis-retinol + H+ + fatty acid pool  (cytosol)
   Genes: RPE65
   KEGG R08388; MetaNetX MNXR111933 Closed in the default model.

40. MAR06642, EC 1.14.-.-
   H+ + NADPH + O2 + retinol => 4-hydroxyvitamin A1 + H2O + NADP+  (endoplasmic reticulum)
   Genes: CYP26B1
   Evidence: PMID 9581846
   MetaNetX MNXR103582

41. MAR06653, EC 1.14.14.1
   9-cis-retinal + H+ + NADPH + O2 => 4-OH-9-cis-retinal + H2O + NADP+  (cytosol)
   Genes: CYP1A2
   Evidence: PMID 9647871
   MetaNetX MNXR103567

42. MAR06655, EC 1.14.14.1
   4-OH-9-cis-retinal + H+ + NADPH + O2 => 4-oxo-9-cis-retinal + 2 H2O + NADP+  (cytosol)
   Genes: CYP1A2

43. MAR06659
   9-cis-retinoate => retinoate  (cytosol)
   Evidence: PMID 9647871
   MetaNetX MNXR103714 Closed in the default model.

44. MAR06664, EC 1.14.-.-
   9-cis-retinoate + NADPH + O2 => 4-oxo-9-cis-retinoate + H+ + H2O + NADP+  (cytosol)
   Genes: CYP26B1
   Evidence: PMID 12091498, 10823918
   MetaNetX MNXR103583

45. MAR06668, EC 2.4.1.17
   4-oxo-9-cis-retinoate + UDP-glucuronate <=> 4-oxo-9-cis-retinoyl-beta-glucuronide + UDP  (cytosol)
   Genes: UGT2B10 or UGT2A3 or UGT2B28 or UGT3A1 or UGT2B4 or UGT1A6 or UGT3A2 or UGT2B7 or UGT2A1 or UGT2B15 or UGT2B17 or UGT2B11 or UGT1A5 or UGT1A9 or UGT1A1 or UGT1A8 or UGT1A10 or UGT1A3 or UGT1A7 or UGT1A4
   Evidence: PMID 8295481

46. MAR06672
   13-cis-retinal => retinal  (cytosol)
   Evidence: PMID 9647871
   MetaNetX MNXR103713 Closed in the default model.

47. MAR06674, EC 1.2.1.36
   13-cis-retinal + H2O + NAD+ => 2 H+ + NADH + retinoate  (endoplasmic reticulum)
   Genes: ALDH1A2 or ALDH1A1
   Evidence: PMID 10559215
   MetaNetX MNXR103783 Closed in the default model.

48. MAR06675, EC 1.2.1.36
   13-cis-retinal + H2O + NAD+ => 13-cis-retinoate + 2 H+ + NADH  (cytosol)
   Genes: ALDH1A2 or ALDH1A1
   Evidence: PMID 10559215, 11007799
   MetaNetX MNXR103414 Closed in the default model.

49. MAR06661
   13-cis-retinoate => retinoate  (cytosol)
   Genes: GSTM1
   Evidence: PMID 9647871 Closed in the default model.

50. MAR06679, EC 2.4.1.17
   13-cis-retinoate + UDP-glucuronate => 13-cis-retinoyl-glucuronide + UDP  (cytosol)
   Genes: UGT2B10 or UGT2A3 or UGT2B28 or UGT3A1 or UGT2B4 or UGT1A6 or UGT3A2 or UGT2B7 or UGT2A1 or UGT2B15 or UGT2B17 or UGT2B11 or UGT1A5 or UGT1A9 or UGT1A1 or UGT1A8 or UGT1A10 or UGT1A3 or UGT1A7 or UGT1A4
   Evidence: PMID 10702251

51. MAR06687, EC 1.14.-.-
   13-cis-retinoate + H+ + NADPH + O2 => 5,8-epoxy-13-cis-retinoate + H2O + NADP+  (cytosol)
   Genes: CYP26B1
   Evidence: PMID 11221542
   MetaNetX MNXR103639

52. MAR06676, EC 1.2.1.36
   13-cis-retinal + H2O + NAD+ => 13-cis-retinoate + 2 H+ + NADH  (endoplasmic reticulum)
   Genes: ALDH1A2 or ALDH1A1
   Evidence: PMID 10559215, 11007799
   MetaNetX MNXR103414 Closed in the default model.

53. MAR06662
   13-cis-retinoate => retinoate  (endoplasmic reticulum)
   Evidence: PMID 9647871
   MetaNetX MNXR103424 Closed in the default model.

54. MAR06680, EC 2.4.1.17
   13-cis-retinoate + UDP-glucuronate => 13-cis-retinoyl-beta-D-glucuronide + UDP  (endoplasmic reticulum)
   Genes: UGT2B10 or UGT2A3 or UGT2B28 or UGT3A1 or UGT2B4 or UGT1A6 or UGT3A2 or UGT2B7 or UGT2A1 or UGT2B15 or UGT2B17 or UGT2B11 or UGT1A5 or UGT1A9 or UGT1A1 or UGT1A8 or UGT1A10 or UGT1A3 or UGT1A7 or UGT1A4
   Evidence: PMID 10702251

55. MAR06682, EC 1.14.-.-
   13-cis-retinoate + H+ + NADPH + O2 => 4-oxo-13-cis-retinoate + H2O + NADP+  (endoplasmic reticulum)
   Genes: CYP26B1
   Evidence: PMID 12091498, 10823918
   MetaNetX MNXR103584

56. MAR08717, EC 2.4.1.17
   13-cis-retinoate + UDP-glucuronate => 13-cis-retinoyl-glucuronide + UDP  (endoplasmic reticulum)
   Genes: UGT1A1 or UGT1A8 or UGT1A10
   MetaNetX MNXR105101 Closed in the default model.

57. MAR06677, EC 1.14.-.-
   13-cis-retinal + H+ + NADPH + O2 => 4-OH-13-cis-retinal + H2O + NADP+  (cytosol)
   Genes: CYP26A1
   Evidence: PMID 9647871
   MetaNetX MNXR103566

58. MAR06678, EC 1.14.-.-
   13-cis-retinal + H+ + NADPH + O2 => 4-OH-13-cis-retinal + H2O + NADP+  (endoplasmic reticulum)
   Genes: CYP26A1
   Evidence: PMID 9647871
   MetaNetX MNXR103566

59. MAR06692
   A2PE-H2 + FAD <=> A2PE + FADH2  (cytosol)

60. MAR06693
   A2PE + H2O <=> H+ + N-retinylidene-N-retinylethanolamine + phosphatidate-LD-PE pool  (cytosol)

61. MAR08697, EC 3.1.6.14
   beta-carotene + O2 => 2 retinal  (cytosol)
   Genes: BCO1
   KEGG R00032; MetaNetX MNXR96222

62. MAR08699
   13-cis-retinal + H2O + NADP+ => 13-cis-retinoate + 2 H+ + NADPH  (cytosol)
   MetaNetX MNXR103415 Closed in the default model.

63. MAR08702
   9-cis-retinal => retinal  (cytosol)
   MetaNetX MNXR103423 Closed in the default model.